One subsystem of SRR9222326.asm1 (Gibbons-Lab/2021_microbiome_course_data), a genome-scale metabolic model of an organism or community that the file does not name: 28 reactions and 32 genes.
The model file names no subsystems; reactions are grouped by the subsystem or pathway that their identifiers have in BiGG, VMH, KEGG or MetaCyc, so a group may be only a fragment of its pathway.

1. Adenylosuccinate synthase, EC 6.3.4.4
   L-Aspartate + GTP + IMP => N6-(1,2-Dicarboxyethyl)-AMP + GDP + 2 H+ + Phosphate  (cytosol)
   Genes: k141_127_64

2. Adenylsuccinate lyase, EC 4.3.2.2
   N6-(1,2-Dicarboxyethyl)-AMP <=> AMP + Fumarate  (cytosol)
   Genes: k141_127_120

3. Adenylosuccinate lyase, EC 4.3.2.2
   (S)-2-[5-Amino-1-(5-phospho-D-ribosyl)imidazole-4-carboxamido]succinate <=> 5-Amino-1-(5-Phospho-D-ribosyl)imidazole-4-carboxamide + Fumarate  (cytosol)
   Genes: k141_127_120

4. Phosphoribosylaminoimidazolecarboxamide formyltransferase, EC 2.1.2.3
   10-Formyltetrahydrofolate + 5-Amino-1-(5-Phospho-D-ribosyl)imidazole-4-carboxamide <=> 5-Formamido-1-(5-phospho-D-ribosyl)imidazole-4-carboxamide + 5,6,7,8-Tetrahydrofolate  (cytosol)
   Genes: k141_11_19

5. IMP cyclohydrolase, EC 2.1.2.3, 3.5.4.10
   H2O + IMP <=> 5-Formamido-1-(5-phospho-D-ribosyl)imidazole-4-carboxamide  (cytosol)
   Genes: k141_11_19

6. Phosphoribosylglycinamide formyltransferase, EC 2.1.2.2
   10-Formyltetrahydrofolate + N1-(5-Phospho-D-ribosyl)glycinamide <=> N2-Formyl-N1-(5-phospho-D-ribosyl)glycinamide + H+ + 5,6,7,8-Tetrahydrofolate  (cytosol)
   Genes: k141_0_22 or k141_124_29 or k141_55_42

7. Phosphoribosylformylglycinamidine synthase, EC 6.3.5.3
   ATP + N2-Formyl-N1-(5-phospho-D-ribosyl)glycinamide + L-Glutamine + H2O => ADP + 2-(Formamido)-N1-(5-phospho-D-ribosyl)acetamidine + L-Glutamate + 2 H+ + Phosphate  (cytosol)
   Genes: k141_10_83

8. Phosphoribosylaminoimidazole synthase, EC 6.3.3.1
   ATP + 2-(Formamido)-N1-(5-phospho-D-ribosyl)acetamidine => ADP + 5-amino-1-(5-phospho-D-ribosyl)imidazole + H+ + Phosphate  (cytosol)
   Genes: k141_0_22

9. Phosphoribosylaminoimidazole carboxylase, EC 6.3.4.18
   5-amino-1-(5-phospho-D-ribosyl)imidazole + ATP + Bicarbonate => 5-phosphoribosyl-5-carboxyaminoimidazole + ADP + H+ + Phosphate  (cytosol)
   Genes: k141_0_85 or k141_55_42

10. Phosphoribosylaminoimidazole carboxylase (mutase rxn), EC 5.4.99.18
   5-amino-1-(5-phospho-D-ribosyl)imidazole-4-carboxylate <=> 5-phosphoribosyl-5-carboxyaminoimidazole  (cytosol)
   Genes: k141_0_85

11. Fumarate dependent DHORD, EC 1.3.98.1
   (S)-Dihydroorotate + Fumarate => Orotate + Succinate  (cytosol)
   Genes: k141_161_9 or k141_28_4

12. Orotate phosphoribosyltransferase, EC 2.4.2.10
   Orotidine 5'-phosphate + Diphosphate <=> Orotate + 5-Phospho-alpha-D-ribose 1-diphosphate  (cytosol)
   Genes: k141_127_159

13. Glutamine phosphoribosyldiphosphate amidotransferase, EC 2.4.2.14
   L-Glutamine + H2O + 5-Phospho-alpha-D-ribose 1-diphosphate => L-Glutamate + Diphosphate + 5-Phospho-beta-D-ribosylamine  (cytosol)
   Genes: k141_135_13 or k141_38_37

14. Phosphoribosylglycinamide synthase, EC 6.3.4.13
   ATP + Glycine + 5-Phospho-beta-D-ribosylamine <=> ADP + N1-(5-Phospho-D-ribosyl)glycinamide + H+ + Phosphate  (cytosol)
   Genes: k141_0_22

15. GAR transformylase-T, EC 2.1.2.-
   ATP + Formate + N1-(5-Phospho-D-ribosyl)glycinamide => ADP + N2-Formyl-N1-(5-phospho-D-ribosyl)glycinamide + H+ + Phosphate  (cytosol)
   Genes: k141_55_42

16. Aspartate carbamoyltransferase, EC 2.1.3.2
   L-Aspartate + Carbamoyl phosphate => N-Carbamoyl-L-aspartate + H+ + Phosphate  (cytosol)
   Genes: k141_16_52 or k141_38_35 or (k141_109_59 and k141_16_52) or (k141_16_52 and k141_16_53)

17. Dihydroorotase, EC 3.5.2.3
   (S)-Dihydroorotate + H2O <=> N-Carbamoyl-L-aspartate + H+  (cytosol)
   Genes: k141_109_59 or k141_37_94 or k141_38_35

18. CTP synthase (glutamine), EC 6.3.4.2
   ATP + L-Glutamine + H2O + UTP => ADP + CTP + L-Glutamate + 2 H+ + Phosphate  (cytosol)
   Genes: k141_28_28

19. Dihydoorotic acid dehydrogenase (quinone8)
   (S)-Dihydroorotate + Ubiquinone-8 => Orotate + Ubiquinol-8  (cytosol)
   Genes: k141_161_8 or k141_176_31 or (k141_161_8 and k141_161_9) or (k141_161_8 and k141_28_4)

20. Dihydroorotic acid (menaquinone-8)
   (S)-Dihydroorotate + Menaquinone 8 => Menaquinol 8 + Orotate  (cytosol)
   Genes: k141_176_31 or (k141_161_8 and k141_161_9)

21. Dihydoorotic acid dehydrogenase  irreversible, EC 1.3.99.11
   (S)-Dihydroorotate + O2 => Hydrogen peroxide + Orotate  (cytosol)
   Genes: k141_161_9

22. IMP dehydrogenase, EC 1.1.1.205
   H2O + IMP + NAD+ => H+ + NADH + Xanthosine 5'-phosphate  (cytosol)
   Genes: k141_113_104 or k141_68_57

23. GMP synthase, EC 6.3.5.2
   ATP + Ammonium + Xanthosine 5'-phosphate => AMP + GMP + 2 H+ + Diphosphate  (cytosol)
   Genes: k141_11_80 or k141_11_81 or k141_55_70

24. Guanylate kinase  GMPdATP, EC 2.7.4.8
   DATP + GMP <=> DADP + GDP  (cytosol)
   Genes: k141_37_17

25. GMP synthase, EC 6.3.5.2
   ATP + L-Glutamine + H2O + Xanthosine 5'-phosphate => AMP + L-Glutamate + GMP + 2 H+ + Diphosphate  (cytosol)
   Genes: k141_11_80 or k141_11_81 or k141_55_70

26. Orotidine-5'-phosphate decarboxylase, EC 4.1.1.23
   H+ + Orotidine 5'-phosphate => CO2 + UMP  (cytosol)
   Genes: k141_112_309

27. Phosphoribosylaminoimidazolesuccinocarboxamide synthase, EC 6.3.2.6
   5-amino-1-(5-phospho-D-ribosyl)imidazole-4-carboxylate + L-Aspartate + ATP => (S)-2-[5-Amino-1-(5-phospho-D-ribosyl)imidazole-4-carboxamido]succinate + ADP + H+ + Phosphate  (cytosol)
   Genes: k141_159_93

28. YUMP synthetase
   Alpha-D-Ribose 5-phosphate + Uracil <=> H2O + Pseudouridine 5 phosphate  (cytosol)
   Genes: k141_68_43 or (k141_127_118 and k141_153_34)

Subsystem: Purine and Pyrimidine Biosynthesis